azospira_genomic (mishakula-group/community_sampling): Transport (part 6 of 17)
Organism: an organism or community that the file does not name
1917 reactions and 1067 genes.
The model file names no subsystems; reactions are grouped by the subsystem or pathway that their identifiers have in BiGG, VMH, KEGG or MetaCyc, so a group may be only a fragment of its pathway.

reaction | equation | compartment | EC | gene rule | PMID
capsulatus_G3PD2_capsulatus_c: Glycerol-3-phosphate dehydrogenase (NADP) | 0.01 capsulatus_G3PD2_capsulatus_c upper bound [fraction_reaction] + glycerone phosphate [capsulatus_c] + H(+) [capsulatus_c] + NADPH [capsulatus_c] -> sn-glycerol 3-phosphate(2-) [capsulatus_c] + NADP(+) [capsulatus_c] | several | - | capsulatus_MCA2538 | -
capsulatus__3OACOAR_capsulatus_c: 3-oxoacyl-CoA reductase (18:0) | 3-oxooctadecanoyl-CoA(4-) [capsulatus_c] + 0.01 capsulatus__3OACOAR_capsulatus_c upper bound [fraction_reaction] + H(+) [capsulatus_c] + NADPH [capsulatus_c] <-> 3-hydroxyoctadecanoyl-CoA(4-) [capsulatus_c] + 0.01 capsulatus__3OACOAR_capsulatus_c lower bound [fraction_reaction] + NADP(+) [capsulatus_c] | several | - | capsulatus_MCA0927 or capsulatus_MCA2001 | -
capsulatus__3OAR100_capsulatus_c: 3-oxoacyl-[acyl-carrier-protein] reductase (n-C10:0) | 3-Oxodecanoyl-[acp] [capsulatus_c] + 0.01 capsulatus__3OAR100_capsulatus_c upper bound [fraction_reaction] + H(+) [capsulatus_c] + NADPH [capsulatus_c] <-> 0.01 capsulatus__3OAR100_capsulatus_c lower bound [fraction_reaction] + (3R)-3-Hydroxydecanoyl-[acylarrier protein] [capsulatus_c] + NADP(+) [capsulatus_c] | several | - | capsulatus_MCA0927 or capsulatus_MCA2001 | -
capsulatus__3HAD100_capsulatus_c: 3-hydroxyacyl-[acyl-carrier-protein] dehydratase (n-C10:0) | trans-Dec-2-enoyl-[acp] [capsulatus_c] + 0.01 capsulatus__3HAD100_capsulatus_c upper bound [fraction_reaction] + H2O [capsulatus_c] <-> (3R)-3-Hydroxydecanoyl-[acylarrier protein] [capsulatus_c] + 0.01 capsulatus__3HAD100_capsulatus_c lower bound [fraction_reaction] | several | - | capsulatus_MCA2445 or capsulatus_MCA2878 | -
capsulatus__3OAR120_capsulatus_c: 3-oxoacyl-[acyl-carrier-protein] reductase (n-C12:0) | 3-Oxododecanoyl-[acp] [capsulatus_c] + 0.01 capsulatus__3OAR120_capsulatus_c upper bound [fraction_reaction] + H(+) [capsulatus_c] + NADPH [capsulatus_c] <-> 0.01 capsulatus__3OAR120_capsulatus_c lower bound [fraction_reaction] + (R)-3-Hydroxydodecanoyl-[acp] [capsulatus_c] + NADP(+) [capsulatus_c] | several | - | capsulatus_MCA0927 or capsulatus_MCA2001 | -
capsulatus__3HAD120_capsulatus_c: 3-hydroxyacyl-[acyl-carrier-protein] dehydratase (n-C12:0) | (R)-3-Hydroxydodecanoyl-[acp] [capsulatus_c] + 0.01 capsulatus__3HAD120_capsulatus_c upper bound [fraction_reaction] <-> trans-Dodec-2-enoyl-[acp] [capsulatus_c] + 0.01 capsulatus__3HAD120_capsulatus_c lower bound [fraction_reaction] + H2O [capsulatus_c] | several | - | capsulatus_MCA2445 or capsulatus_MCA2878 | -
capsulatus_EAR120x_capsulatus_c: Enoyl-[acyl-carrier-protein] reductase (NADH) (n-C12:0) | 0.01 capsulatus_EAR120x_capsulatus_c upper bound [fraction_reaction] + H(+) [capsulatus_c] + NADH(2-) [capsulatus_c] + trans-Dodec-2-enoyl-[acp] [capsulatus_c] -> a dodecanoyl-[acp] [capsulatus_c] + NAD(+) [capsulatus_c] | several | - | capsulatus_MCA1263 | -
capsulatus__3OAS140_capsulatus_c: 3-oxoacyl-[acyl-carrier-protein] synthase (n-C14:0) | a dodecanoyl-[acp] [capsulatus_c] + 0.01 capsulatus__3OAS140_capsulatus_c upper bound [fraction_reaction] + H(+) [capsulatus_c] + carboxyacetyl-[acylarrier protein] [capsulatus_c] -> 3-Oxotetradecanoyl-[acp] [capsulatus_c] + holo-[acylarrier protein] [capsulatus_c] + CO(2) [capsulatus_c] | several | - | capsulatus_MCA1999 or capsulatus_MCA0924 or capsulatus_MCA2879 | -
capsulatus__3OAR140_capsulatus_c: 3-oxoacyl-[acyl-carrier-protein] reductase (n-C14:0) | 3-Oxotetradecanoyl-[acp] [capsulatus_c] + 0.01 capsulatus__3OAR140_capsulatus_c upper bound [fraction_reaction] + H(+) [capsulatus_c] + NADPH [capsulatus_c] <-> 0.01 capsulatus__3OAR140_capsulatus_c lower bound [fraction_reaction] + (3R)-3-Hydroxytetradecanoyl-[acylarrier protein] [capsulatus_c] + NADP(+) [capsulatus_c] | several | - | capsulatus_MCA0927 or capsulatus_MCA2001 | -
capsulatus__3HAD140_capsulatus_c: 3-hydroxyacyl-[acyl-carrier-protein] dehydratase (n-C14:0) | (3R)-3-Hydroxytetradecanoyl-[acylarrier protein] [capsulatus_c] + 0.01 capsulatus__3HAD140_capsulatus_c upper bound [fraction_reaction] <-> trans-Tetradec-2-enoyl-[acp] [capsulatus_c] + 0.01 capsulatus__3HAD140_capsulatus_c lower bound [fraction_reaction] + H2O [capsulatus_c] | several | - | capsulatus_MCA2445 or capsulatus_MCA2878 | -
capsulatus_EAR140x_capsulatus_c: Enoyl-[acyl-carrier-protein] reductase (NADH) (n-C14:0) | 0.01 capsulatus_EAR140x_capsulatus_c upper bound [fraction_reaction] + H(+) [capsulatus_c] + NADH(2-) [capsulatus_c] + trans-Tetradec-2-enoyl-[acp] [capsulatus_c] -> myristoyl-[acylarrier protein] [capsulatus_c] + NAD(+) [capsulatus_c] | several | - | capsulatus_MCA1263 | -
capsulatus__3OAS160_capsulatus_c: 3-oxoacyl-[acyl-carrier-protein] synthase (n-C16:0) | myristoyl-[acylarrier protein] [capsulatus_c] + 0.01 capsulatus__3OAS160_capsulatus_c upper bound [fraction_reaction] + H(+) [capsulatus_c] + carboxyacetyl-[acylarrier protein] [capsulatus_c] -> 3-oxopalmitoyl-[acylarrier protein] [capsulatus_c] + holo-[acylarrier protein] [capsulatus_c] + CO(2) [capsulatus_c] | several | - | capsulatus_MCA1999 or capsulatus_MCA0924 or capsulatus_MCA2879 | -
capsulatus__3OAR160_capsulatus_c: 3-oxoacyl-[acyl-carrier-protein] reductase (n-C16:0) | 3-oxopalmitoyl-[acylarrier protein] [capsulatus_c] + 0.01 capsulatus__3OAR160_capsulatus_c upper bound [fraction_reaction] + H(+) [capsulatus_c] + NADPH [capsulatus_c] <-> 0.01 capsulatus__3OAR160_capsulatus_c lower bound [fraction_reaction] + (3R)-3-Hydroxypalmitoyl-[acylarrier protein] [capsulatus_c] + NADP(+) [capsulatus_c] | several | - | capsulatus_MCA0927 or capsulatus_MCA2001 | -
capsulatus__3HAD160_capsulatus_c: 3-hydroxyacyl-[acyl-carrier-protein] dehydratase (n-C16:0) | (3R)-3-Hydroxypalmitoyl-[acylarrier protein] [capsulatus_c] + 0.01 capsulatus__3HAD160_capsulatus_c upper bound [fraction_reaction] <-> trans-Hexadec-2-enoyl-[acp] [capsulatus_c] + 0.01 capsulatus__3HAD160_capsulatus_c lower bound [fraction_reaction] + H2O [capsulatus_c] | several | - | capsulatus_MCA2445 or capsulatus_MCA2878 | -
capsulatus_EAR160x_capsulatus_c: Enoyl-[acyl-carrier-protein] reductase (NADH) (n-C16:0) | 0.01 capsulatus_EAR160x_capsulatus_c upper bound [fraction_reaction] + H(+) [capsulatus_c] + NADH(2-) [capsulatus_c] + trans-Hexadec-2-enoyl-[acp] [capsulatus_c] -> NAD(+) [capsulatus_c] + Palmitoyl-ACP (n-C16:0ACP) [capsulatus_c] | several | - | capsulatus_MCA1263 | -
capsulatus_GAPD_capsulatus_c: Glyceraldehyde-3-phosphate dehydrogenase | 0.01 capsulatus_GAPD_capsulatus_c upper bound [fraction_reaction] + D-glyceraldehyde 3-phosphate [capsulatus_c] + NAD(+) [capsulatus_c] + phosphate [capsulatus_c] <-> 3-phosphonato-D-glyceroyl phosphate(4-) [capsulatus_c] + 0.01 capsulatus_GAPD_capsulatus_c lower bound [fraction_reaction] + H(+) [capsulatus_c] + NADH(2-) [capsulatus_c] | several | - | capsulatus_MCA2598 | -
capsulatus_GAPDH_nadp_capsulatus_c: 1 H(+) + 1 3-phosphonato-D-glyceroyl phosphate(4-) + 1 NADPH = 1 NADP(+) + 1 D-glyceraldehyde 3-phosphate + 1 phosphate | 0.01 capsulatus_GAPDH_nadp_capsulatus_c upper bound [fraction_reaction] + D-glyceraldehyde 3-phosphate [capsulatus_c] + NADP(+) [capsulatus_c] + phosphate [capsulatus_c] <-> 0.01 capsulatus_GAPDH_nadp_capsulatus_c lower bound [fraction_reaction] + 3-phosphonato-D-glyceroyl phosphate(4-) [capsulatus_c] + H(+) [capsulatus_c] + NADPH [capsulatus_c] | several | - | capsulatus_MCA2598 | -
capsulatus_PGK_capsulatus_c: Phosphoglycerate kinase | 0.01 capsulatus_PGK_capsulatus_c upper bound [fraction_reaction] + 3-phosphonato-D-glyceroyl phosphate(4-) [capsulatus_c] + ADP [capsulatus_c] <-> 0.01 capsulatus_PGK_capsulatus_c lower bound [fraction_reaction] + 3-phospho-D-glycerate [capsulatus_c] + ATP [capsulatus_c] | several | - | capsulatus_MCA2021 | -
capsulatus_PGM_capsulatus_c: Phosphoglycerate mutase | 0.01 capsulatus_PGM_capsulatus_c upper bound [fraction_reaction] + 3-phospho-D-glycerate [capsulatus_c] <-> 0.01 capsulatus_PGM_capsulatus_c lower bound [fraction_reaction] + 2-phospho-D-glycerate [capsulatus_c] | several | - | capsulatus_MCA0753 or capsulatus_MCA1249 | -
capsulatus_ENO_capsulatus_c: Enolase | 0.01 capsulatus_ENO_capsulatus_c upper bound [fraction_reaction] + 2-phospho-D-glycerate [capsulatus_c] <-> 0.01 capsulatus_ENO_capsulatus_c lower bound [fraction_reaction] + H2O [capsulatus_c] + phosphoenolpyruvate [capsulatus_c] | several | - | capsulatus_MCA1933 or capsulatus_MCA2515 | -
capsulatus_DDPA_capsulatus_c: 3-deoxy-D-arabino-heptulosonate 7-phosphate synthetase | 0.01 capsulatus_DDPA_capsulatus_c upper bound [fraction_reaction] + D-erythrose 4-phosphate(2-) [capsulatus_c] + H2O [capsulatus_c] + phosphoenolpyruvate [capsulatus_c] -> 7-phospho-2-dehydro-3-deoxy-D-arabino-heptonate [capsulatus_c] + phosphate [capsulatus_c] | several | - | capsulatus_MCA1076 | -
capsulatus_DHQS_capsulatus_c: 3-dehydroquinate synthase | 0.01 capsulatus_DHQS_capsulatus_c upper bound [fraction_reaction] + 7-phospho-2-dehydro-3-deoxy-D-arabino-heptonate [capsulatus_c] -> (-)-3-dehydroquinate [capsulatus_c] + phosphate [capsulatus_c] | several | - | capsulatus_MCA0331 | -
capsulatus_DQDHi_capsulatus_c: 1 H2O + 1 3-Dehydroshikimate = 1 (-)-3-dehydroquinate | 0.01 capsulatus_DQDHi_capsulatus_c upper bound [fraction_reaction] + (-)-3-dehydroquinate [capsulatus_c] -> 3-Dehydroshikimate [capsulatus_c] + H2O [capsulatus_c] | several | - | capsulatus_MCA1044 | -
capsulatus_SHK3Di_capsulatus_c: 1 H(+) + 1 NADPH + 1 3-Dehydroshikimate = 1 NADP(+) + 1 shikimate | 0.01 capsulatus_SHK3Di_capsulatus_c upper bound [fraction_reaction] + 3-Dehydroshikimate [capsulatus_c] + H(+) [capsulatus_c] + NADPH [capsulatus_c] -> shikimate [capsulatus_c] + NADP(+) [capsulatus_c] | several | - | capsulatus_MCA2794 | -
capsulatus_ALCD2y_capsulatus_c: ALCD2y | 0.01 capsulatus_ALCD2y_capsulatus_c upper bound [fraction_reaction] + ethanol [capsulatus_c] + NADP(+) [capsulatus_c] -> acetaldehyde [capsulatus_c] + H(+) [capsulatus_c] + NADPH [capsulatus_c] | several | - | capsulatus_MCA0299 or capsulatus_MCA0775 or capsulatus_MCA0779 or capsulatus_MCA0782 | -
capsulatus_DMPPS_syn_capsulatus_c: 1-hydroxy-2-methyl-2-(E)-butenyl 4-diphosphate reductase (dmpp) | 0.01 capsulatus_DMPPS_syn_capsulatus_c upper bound [fraction_reaction] + Dimethylallyl diphosphate [capsulatus_c] + H2O [capsulatus_c] + NADP(+) [capsulatus_c] -> 1-hydroxy-2-methyl-2-(E)-butenyl 4-diphosphate [capsulatus_c] + H(+) [capsulatus_c] + NADPH [capsulatus_c] | several | - | capsulatus_MCA1815 | -
capsulatus_DMPPS_capsulatus_c: 1-hydroxy-2-methyl-2-(E)-butenyl 4-diphosphate reductase (dmpp) | 1-hydroxy-2-methyl-2-(E)-butenyl 4-diphosphate [capsulatus_c] + 0.01 capsulatus_DMPPS_capsulatus_c upper bound [fraction_reaction] + H(+) [capsulatus_c] + NADH(2-) [capsulatus_c] -> Dimethylallyl diphosphate [capsulatus_c] + H2O [capsulatus_c] + NAD(+) [capsulatus_c] | several | - | capsulatus_MCA1815 | -
capsulatus_DMATT_capsulatus_c: Dimethylallyltranstransferase | Dimethylallyl diphosphate [capsulatus_c] + Isopentenyl diphosphate [capsulatus_c] + 0.01 capsulatus_DMATT_capsulatus_c upper bound [fraction_reaction] -> Geranyl diphosphate [capsulatus_c] + diphosphate(3-) [capsulatus_c] | several | - | capsulatus_MCA0818 | -
capsulatus_GRTT_capsulatus_c: Geranyltranstransferase | 0.01 capsulatus_GRTT_capsulatus_c upper bound [fraction_reaction] + Geranyl diphosphate [capsulatus_c] + Isopentenyl diphosphate [capsulatus_c] -> Farnesyl diphosphate [capsulatus_c] + diphosphate(3-) [capsulatus_c] | several | - | capsulatus_MCA0818 | -
capsulatus_HEMEOS_capsulatus_c: Heme O synthase | 0.01 capsulatus_HEMEOS_capsulatus_c upper bound [fraction_reaction] + Farnesyl diphosphate [capsulatus_c] + H2O [capsulatus_c] + heme b [capsulatus_c] -> ferroheme o [capsulatus_c] + diphosphate(3-) [capsulatus_c] | several | - | capsulatus_MCA0062 | -
capsulatus_HEMEAS_capsulatus_c: Heme A synthase | ferroheme o [capsulatus_c] + 0.01 capsulatus_HEMEAS_capsulatus_c upper bound [fraction_reaction] + H2O [capsulatus_c] <-> heme a [capsulatus_c] + 0.01 capsulatus_HEMEAS_capsulatus_c lower bound [fraction_reaction] + 4 H(+) [capsulatus_c] | several | - | capsulatus_MCA1778 | -
capsulatus_PACCOAL_capsulatus_c: Phenylacetate-CoA ligase | phenylacetyl-CoA(4-) [capsulatus_c] + 0.01 capsulatus_PACCOAL_capsulatus_c upper bound [fraction_reaction] + AMP [capsulatus_c] + diphosphate(3-) [capsulatus_c] -> phenylacetate [capsulatus_c] + ATP [capsulatus_c] + CoA [capsulatus_c] | several | - | capsulatus_MCA1132 | -
capsulatus_PFK_ppi_capsulatus_c: Phosphofructokinase (ppi-dependent | 0.01 capsulatus_PFK_ppi_capsulatus_c upper bound [fraction_reaction] + beta-D-fructofuranose 6-phosphate(2-) [capsulatus_c] + diphosphate(3-) [capsulatus_c] -> D-fructofuranose 1,6-bisphosphate(4-) [capsulatus_c] + H(+) [capsulatus_c] + phosphate [capsulatus_c] | several | - | capsulatus_MCA1251 | -
capsulatus_PPNCL3_capsulatus_c: PPNCL3 | 0.01 capsulatus_PPNCL3_capsulatus_c upper bound [fraction_reaction] + N-[(R)-4-phosphonatopantothenoyl]-Lysteinate [capsulatus_c] + AMP [capsulatus_c] + H(+) [capsulatus_c] + diphosphate(3-) [capsulatus_c] -> (R)-4'-phosphopantothenate [capsulatus_c] + ATP [capsulatus_c] + Lysteine zwitterion [capsulatus_c] | several | - | capsulatus_MCA2784 | -
capsulatus_CYSDS_capsulatus_c: Cysteine Desulfhydrase | 0.01 capsulatus_CYSDS_capsulatus_c upper bound [fraction_reaction] + Lysteine zwitterion [capsulatus_c] + H2O [capsulatus_c] -> hydrogen sulfide [capsulatus_c] + Ammonium [capsulatus_c] + pyruvate [capsulatus_c] | several | - | capsulatus_MCA1021 | -
capsulatus_CYSS_capsulatus_c: Cysteine synthase | O-acetyl-L-serine zwitterion [capsulatus_c] + 0.01 capsulatus_CYSS_capsulatus_c upper bound [fraction_reaction] + hydrogen sulfide [capsulatus_c] -> acetate [capsulatus_c] + Lysteine zwitterion [capsulatus_c] + H(+) [capsulatus_c] | several | - | capsulatus_MCA1022 or capsulatus_MCA1899 | -
capsulatus_CITL_capsulatus_c: Citrate lyase | 0.01 capsulatus_CITL_capsulatus_c upper bound [fraction_reaction] + citrate [capsulatus_c] <-> 0.01 capsulatus_CITL_capsulatus_c lower bound [fraction_reaction] + acetate [capsulatus_c] + oxaloacetate [capsulatus_c] | several | - | capsulatus_MCA0847 | -
capsulatus_CYSS2_capsulatus_c: CYSS2 | S-sulfo-Lysteine [capsulatus_c] + 0.01 capsulatus_CYSS2_capsulatus_c upper bound [fraction_reaction] + acetate [capsulatus_c] -> O-acetyl-L-serine zwitterion [capsulatus_c] + trioxidosulfanidosulfate(1-) [capsulatus_c] | several | - | capsulatus_MCA1899 | -
capsulatus_ASPTA_capsulatus_c: Aspartate transaminase | 0.01 capsulatus_ASPTA_capsulatus_c upper bound [fraction_reaction] + 2-oxoglutarate [capsulatus_c] + L-aspartate(1-) [capsulatus_c] <-> 0.01 capsulatus_ASPTA_capsulatus_c lower bound [fraction_reaction] + L-glutamate [capsulatus_c] + oxaloacetate [capsulatus_c] | several | - | capsulatus_MCA2202 | -
capsulatus_ALATA_L_capsulatus_c: L-alanine transaminase | 0.01 capsulatus_ALATA_L_capsulatus_c upper bound [fraction_reaction] + 2-oxoglutarate [capsulatus_c] + L-alanine zwitterion [capsulatus_c] <-> 0.01 capsulatus_ALATA_L_capsulatus_c lower bound [fraction_reaction] + L-glutamate [capsulatus_c] + pyruvate [capsulatus_c] | several | - | capsulatus_MCA0563 or capsulatus_MCA1406 or capsulatus_MCA2202 | -
capsulatus_ANS_capsulatus_c: Anthranilate synthase | 0.01 capsulatus_ANS_capsulatus_c upper bound [fraction_reaction] + chorismate(2-) [capsulatus_c] + L-glutamine zwitterion [capsulatus_c] <-> 0.01 capsulatus_ANS_capsulatus_c lower bound [fraction_reaction] + anthranilate [capsulatus_c] + L-glutamate [capsulatus_c] + H(+) [capsulatus_c] + pyruvate [capsulatus_c] | several | - | capsulatus_MCA2584 or capsulatus_MCA2585 | -
capsulatus_CYSTA_capsulatus_c: Cysteine transaminase | 0.01 capsulatus_CYSTA_capsulatus_c upper bound [fraction_reaction] + 2-oxoglutarate [capsulatus_c] + Lysteine zwitterion [capsulatus_c] <-> 3-mercaptopyruvate [capsulatus_c] + 0.01 capsulatus_CYSTA_capsulatus_c lower bound [fraction_reaction] + L-glutamate [capsulatus_c] | several | - | capsulatus_MCA2202 | -
capsulatus_DHFS_capsulatus_c: Dihydrofolate synthase | 7,8-dihydropteroate [capsulatus_c] + 0.01 capsulatus_DHFS_capsulatus_c upper bound [fraction_reaction] + ATP [capsulatus_c] + L-glutamate [capsulatus_c] -> ADP [capsulatus_c] + dihydrofolate(2-) [capsulatus_c] + H(+) [capsulatus_c] + phosphate [capsulatus_c] | several | - | capsulatus_MCA2492 | -
capsulatus_DHFR_capsulatus_c: Dihydrofolate reductase | 0.01 capsulatus_DHFR_capsulatus_c upper bound [fraction_reaction] + dihydrofolate(2-) [capsulatus_c] + H(+) [capsulatus_c] + NADPH [capsulatus_c] -> NADP(+) [capsulatus_c] + (6S)-5,6,7,8-tetrahydrofolate [capsulatus_c] | several | - | capsulatus_MCA2729 | -
capsulatus_G6PDH2_capsulatus_c: 1 H(+) + 1 6-O-phosphono-D-glucono-1,5-lactone + 1 NADPH = 1 NADP(+) + 1 beta-D-glucose 6-phosphate(2-) | 0.01 capsulatus_G6PDH2_capsulatus_c upper bound [fraction_reaction] + beta-D-glucose 6-phosphate(2-) [capsulatus_c] + NADP(+) [capsulatus_c] -> 6-O-phosphono-D-glucono-1,5-lactone [capsulatus_c] + H(+) [capsulatus_c] + NADPH [capsulatus_c] | several | - | capsulatus_MCA0025 or capsulatus_MCA2971 | -
capsulatus_PGL_capsulatus_c: 6-phosphogluconolactonase | 0.01 capsulatus_PGL_capsulatus_c upper bound [fraction_reaction] + 6-O-phosphono-D-glucono-1,5-lactone [capsulatus_c] + H2O [capsulatus_c] -> 6-phosphonatooxy-D-gluconate [capsulatus_c] + H(+) [capsulatus_c] | several | - | capsulatus_MCA0024 or capsulatus_MCA2970 | -
capsulatus_EDD_capsulatus_c: 6-phosphogluconate dehydratase | 0.01 capsulatus_EDD_capsulatus_c upper bound [fraction_reaction] + 6-phosphonatooxy-D-gluconate [capsulatus_c] -> 0.01 capsulatus_EDD_capsulatus_c lower bound [fraction_reaction] + 2-dehydro-3-deoxy-6-phosphonato-D-gluconate(3-) [capsulatus_c] + H2O [capsulatus_c] | several | - | capsulatus_MCA0037 | -
capsulatus_EDA_capsulatus_c: 2-dehydro-3-deoxy-phosphogluconate aldolase | 0.01 capsulatus_EDA_capsulatus_c upper bound [fraction_reaction] + 2-dehydro-3-deoxy-6-phosphonato-D-gluconate(3-) [capsulatus_c] -> D-glyceraldehyde 3-phosphate [capsulatus_c] + pyruvate [capsulatus_c] | several | - | capsulatus_MCA0038 | -
capsulatus_DXPS_capsulatus_c: 1-deoxy-D-xylulose 5-phosphate synthase | 0.01 capsulatus_DXPS_capsulatus_c upper bound [fraction_reaction] + D-glyceraldehyde 3-phosphate [capsulatus_c] + H(+) [capsulatus_c] + pyruvate [capsulatus_c] -> CO(2) [capsulatus_c] + 1-deoxy-D-xylulose 5-phosphate(2-) [capsulatus_c] | several | - | capsulatus_MCA0817 | -
capsulatus_DXPRIi_capsulatus_c: 1-deoxy-D-xylulose reductoisomerase | 1-deoxy-D-xylulose 5-phosphate(2-) [capsulatus_c] + 0.01 capsulatus_DXPRIi_capsulatus_c upper bound [fraction_reaction] + H(+) [capsulatus_c] + NADPH [capsulatus_c] -> 2-C-methyl-D-erythritol 4-phosphate(2-) [capsulatus_c] + NADP(+) [capsulatus_c] | several | - | capsulatus_MCA0573 | -
capsulatus_MEPCT_capsulatus_c: 2-C-methyl-D-erythritol 4-phosphate cytidylyltransferase | 0.01 capsulatus_MEPCT_capsulatus_c upper bound [fraction_reaction] + 2-C-methyl-D-erythritol 4-phosphate(2-) [capsulatus_c] + CTP(3-) [capsulatus_c] + H(+) [capsulatus_c] -> 4-CDP-2-C-methyl-D-erythritol(2-) [capsulatus_c] + diphosphate(3-) [capsulatus_c] | several | - | capsulatus_MCA2517 | -
capsulatus_CDPMEK_capsulatus_c: 4-(cytidine 5'-diphospho)-2-C-methyl-D-erythritol kinase | 4-CDP-2-C-methyl-D-erythritol(2-) [capsulatus_c] + 0.01 capsulatus_CDPMEK_capsulatus_c upper bound [fraction_reaction] + ATP [capsulatus_c] -> 4-CDP-2-C-methyl-D-erythritol 2-phosphate [capsulatus_c] + ADP [capsulatus_c] + H(+) [capsulatus_c] | several | - | capsulatus_MCA1055 | -
capsulatus_MECDPS_capsulatus_c: 2-C-methyl-D-erythritol 2,4-cyclodiphosphate synthase | 0.01 capsulatus_MECDPS_capsulatus_c upper bound [fraction_reaction] + 4-CDP-2-C-methyl-D-erythritol 2-phosphate [capsulatus_c] -> 2-C-methyl-D-erythritol 2,4yclic diphosphate(2-) [capsulatus_c] + CMP [capsulatus_c] | several | - | capsulatus_MCA2518 | -
capsulatus_MECDPDH5_capsulatus_c: 2C-methyl-D-erythritol 2,4 cyclodiphosphate dehydratase | 2-C-methyl-D-erythritol 2,4yclic diphosphate(2-) [capsulatus_c] + 2 Flavodoxin reduced [capsulatus_c] + 0.01 capsulatus_MECDPDH5_capsulatus_c upper bound [fraction_reaction] + H(+) [capsulatus_c] -> 2 Flavodoxin semi oxidized [capsulatus_c] + 1-hydroxy-2-methyl-2-(E)-butenyl 4-diphosphate [capsulatus_c] + H2O [capsulatus_c] | several | - | capsulatus_MCA2483 | -
capsulatus_PFOR_capsulatus_c: Pyruvate flavodoxin oxidoreductase | 0.01 capsulatus_PFOR_capsulatus_c upper bound [fraction_reaction] + CoA [capsulatus_c] + Flavodoxin semi oxidized [capsulatus_c] + pyruvate [capsulatus_c] -> acetyl-CoA(4-) [capsulatus_c] + CO(2) [capsulatus_c] + Flavodoxin reduced [capsulatus_c] + H(+) [capsulatus_c] | several | - | capsulatus_MCA0769 | -
capsulatus_HCITS_capsulatus_c: Homocitrate synthase | 0.01 capsulatus_HCITS_capsulatus_c upper bound [fraction_reaction] + acetyl-CoA(4-) [capsulatus_c] + 2-oxoglutarate [capsulatus_c] + H2O [capsulatus_c] -> (2R)-homocitrate [capsulatus_c] + CoA [capsulatus_c] + H(+) [capsulatus_c] | several | - | capsulatus_MCA0254 | -
capsulatus_IPPS_capsulatus_c: 2-isopropylmalate synthase | 0.01 capsulatus_IPPS_capsulatus_c upper bound [fraction_reaction] + 3-methyl-2-oxobutanoate [capsulatus_c] + acetyl-CoA(4-) [capsulatus_c] + H2O [capsulatus_c] -> (2S)-2-isopropylmalate(2-) [capsulatus_c] + CoA [capsulatus_c] + H(+) [capsulatus_c] | several | - | capsulatus_MCA2275 | -
capsulatus_IPPMIb_capsulatus_c: 2-isopropylmalate hydratase | (2S)-2-isopropylmalate(2-) [capsulatus_c] + 0.01 capsulatus_IPPMIb_capsulatus_c upper bound [fraction_reaction] <-> 0.01 capsulatus_IPPMIb_capsulatus_c lower bound [fraction_reaction] + 2-isopropylmaleate(2-) [capsulatus_c] + H2O [capsulatus_c] | several | - | capsulatus_MCA2064 or capsulatus_MCA2065 | -
capsulatus_IPPMIa_capsulatus_c: 3-isopropylmalate dehydratase | 2-isopropylmaleate(2-) [capsulatus_c] + 0.01 capsulatus_IPPMIa_capsulatus_c upper bound [fraction_reaction] + H2O [capsulatus_c] <-> 0.01 capsulatus_IPPMIa_capsulatus_c lower bound [fraction_reaction] + (2R,3S)-3-isopropylmalate(2-) [capsulatus_c] | several | - | capsulatus_MCA2064 or capsulatus_MCA2065 | -
capsulatus_IPMD_capsulatus_c: 3-isopropylmalate dehydrogenase | (2R,3S)-3-isopropylmalate(2-) [capsulatus_c] + 0.01 capsulatus_IPMD_capsulatus_c upper bound [fraction_reaction] + NAD(+) [capsulatus_c] -> (2S)-2-isopropyl-3-oxosuccinate(2-) [capsulatus_c] + H(+) [capsulatus_c] + NADH(2-) [capsulatus_c] | several | - | capsulatus_MCA2063 | -
capsulatus_OMCDC_capsulatus_c: 2-Oxo-4-methyl-3-carboxypentanoate decarboxylation | 0.01 capsulatus_OMCDC_capsulatus_c upper bound [fraction_reaction] + (2S)-2-isopropyl-3-oxosuccinate(2-) [capsulatus_c] + H(+) [capsulatus_c] -> 4-methyl-2-oxopentanoate [capsulatus_c] + CO(2) [capsulatus_c] | several | - | capsulatus_MCA2063 | -
capsulatus_LEUTA_capsulatus_c: Leucine transaminase | 4-methyl-2-oxopentanoate [capsulatus_c] + 0.01 capsulatus_LEUTA_capsulatus_c upper bound [fraction_reaction] + L-glutamate [capsulatus_c] -> 2-oxoglutarate [capsulatus_c] + L-leucine zwitterion [capsulatus_c] | several | - | capsulatus_MCA2344 | -
capsulatus_ALATA_D_capsulatus_c: D-alanine transaminase | D-glutamate [capsulatus_c] + 0.01 capsulatus_ALATA_D_capsulatus_c upper bound [fraction_reaction] + pyruvate [capsulatus_c] <-> 0.01 capsulatus_ALATA_D_capsulatus_c lower bound [fraction_reaction] + 2-oxoglutarate [capsulatus_c] + D-alanine zwitterion [capsulatus_c] | several | - | capsulatus_MCA0106 | -
capsulatus_GLUSx_capsulatus_c: Glutamate synthase  NADH2 | 0.01 capsulatus_GLUSx_capsulatus_c upper bound [fraction_reaction] + 2-oxoglutarate [capsulatus_c] + L-glutamine zwitterion [capsulatus_c] + H(+) [capsulatus_c] + NADH(2-) [capsulatus_c] -> 2 L-glutamate [capsulatus_c] + NAD(+) [capsulatus_c] | several | - | capsulatus_MCA2039 or capsulatus_MCA2040 or capsulatus_MCA1030 or capsulatus_MCA1684 or capsulatus_MCA2202 or capsulatus_MCA0472 or capsulatus_MCA0542 or capsulatus_MCA2127 | -
capsulatus_GF6PTA_capsulatus_c: Glutamine-fructose-6-phosphate transaminase | 0.01 capsulatus_GF6PTA_capsulatus_c upper bound [fraction_reaction] + beta-D-fructofuranose 6-phosphate(2-) [capsulatus_c] + L-glutamine zwitterion [capsulatus_c] <-> 0.01 capsulatus_GF6PTA_capsulatus_c lower bound [fraction_reaction] + 2-ammonio-2-deoxy-D-glucopyranose 6-phosphate(1-) [capsulatus_c] + L-glutamate [capsulatus_c] | several | - | capsulatus_MCA0015 or capsulatus_MCA1627 | -
capsulatus_G6PDA_capsulatus_c: Glucosamine-6-phosphate deaminase | 2-ammonio-2-deoxy-D-glucopyranose 6-phosphate(1-) [capsulatus_c] + 0.01 capsulatus_G6PDA_capsulatus_c upper bound [fraction_reaction] + H2O [capsulatus_c] -> beta-D-fructofuranose 6-phosphate(2-) [capsulatus_c] + Ammonium [capsulatus_c] | several | - | capsulatus_MCA1627 or capsulatus_MCA0015 | -
capsulatus_MAN6PI_capsulatus_c: Mannose-6-phosphate isomerase | 0.01 capsulatus_MAN6PI_capsulatus_c upper bound [fraction_reaction] + beta-D-fructofuranose 6-phosphate(2-) [capsulatus_c] -> D-mannopyranose 6-phosphate(2-) [capsulatus_c] | several | - | capsulatus_MCA2033 | -
capsulatus_PMANM_capsulatus_c: Phosphomannomutase | 0.01 capsulatus_PMANM_capsulatus_c upper bound [fraction_reaction] + alpha-D-mannose 1-phosphate(2-) [capsulatus_c] <-> 0.01 capsulatus_PMANM_capsulatus_c lower bound [fraction_reaction] + D-mannopyranose 6-phosphate(2-) [capsulatus_c] | several | - | capsulatus_MCA2782 | -
capsulatus_PGI_capsulatus_c: Glucose-6-phosphate isomerase | 0.01 capsulatus_PGI_capsulatus_c upper bound [fraction_reaction] + beta-D-fructofuranose 6-phosphate(2-) [capsulatus_c] <-> 0.01 capsulatus_PGI_capsulatus_c lower bound [fraction_reaction] + beta-D-glucose 6-phosphate(2-) [capsulatus_c] | several | - | capsulatus_MCA1247 | -
capsulatus_G6PI_1_capsulatus_c: Glucose-6-phosphate isomerase | alpha-D-glucose 6-phosphate(2-) [capsulatus_c] + 0.01 capsulatus_G6PI_1_capsulatus_c upper bound [fraction_reaction] <-> 0.01 capsulatus_G6PI_1_capsulatus_c lower bound [fraction_reaction] + beta-D-glucose 6-phosphate(2-) [capsulatus_c] | several | - | capsulatus_MCA1247 | -
capsulatus_HEX1_capsulatus_c: Hexokinase (D-glucose:ATP) | 0.01 capsulatus_HEX1_capsulatus_c upper bound [fraction_reaction] + ADP [capsulatus_c] + beta-D-glucose 6-phosphate(2-) [capsulatus_c] + H(+) [capsulatus_c] -> ATP [capsulatus_c] + D-glucopyranose [capsulatus_c] | several | - | capsulatus_MCA0561 | -
capsulatus_BDG2HCGHD_capsulatus_c: BDG2HCGHD | cis-beta-D-glucosyl-2-hydroxycinnamate [capsulatus_c] + 0.01 capsulatus_BDG2HCGHD_capsulatus_c upper bound [fraction_reaction] + H2O [capsulatus_c] <-> cis-2oumarate [capsulatus_c] + 0.01 capsulatus_BDG2HCGHD_capsulatus_c lower bound [fraction_reaction] + D-glucopyranose [capsulatus_c] | several | - | capsulatus_MCA1578 | -
capsulatus_MI1PS_GAPFILLING_capsulatus_c: Myo Inositol 1 phosphate synthase | 0.01 capsulatus_MI1PS_GAPFILLING_capsulatus_c upper bound [fraction_reaction] + beta-D-glucose 6-phosphate(2-) [capsulatus_c] <-> 0.01 capsulatus_MI1PS_GAPFILLING_capsulatus_c lower bound [fraction_reaction] + 1D-myo-inositol 1-phosphate(2-) [capsulatus_c] | several | - | - | -
capsulatus_MI1PP_capsulatus_c: Myo-inositol 1-phosphatase | 1D-myo-inositol 1-phosphate(2-) [capsulatus_c] + 0.01 capsulatus_MI1PP_capsulatus_c upper bound [fraction_reaction] + H2O [capsulatus_c] -> myo-inositol [capsulatus_c] + phosphate [capsulatus_c] | several | - | capsulatus_MCA2471 or capsulatus_MCA2609 | -
capsulatus_PGMT_capsulatus_c: Phosphoglucomutase | 0.01 capsulatus_PGMT_capsulatus_c upper bound [fraction_reaction] + beta-D-glucose 6-phosphate(2-) [capsulatus_c] <-> 0.01 capsulatus_PGMT_capsulatus_c lower bound [fraction_reaction] + alpha-D-glucose 1-phosphate(2-) [capsulatus_c] | several | - | capsulatus_MCA0607 or capsulatus_MCA2782 | -
capsulatus_G1PTT_capsulatus_c: Glucose-1-phosphate thymidylyltransferase | alpha-D-glucose 1-phosphate(2-) [capsulatus_c] + 0.01 capsulatus_G1PTT_capsulatus_c upper bound [fraction_reaction] + dTTP(3-) [capsulatus_c] + H(+) [capsulatus_c] -> dTDP-alpha-D-glucose [capsulatus_c] + diphosphate(3-) [capsulatus_c] | several | - | capsulatus_MCA1283 | -
capsulatus_TDPGDH_capsulatus_c: DTDPglucose 4,6-dehydratase | 0.01 capsulatus_TDPGDH_capsulatus_c upper bound [fraction_reaction] + dTDP-alpha-D-glucose [capsulatus_c] -> dTDP-4-dehydro-6-deoxy-alpha-D-glucose [capsulatus_c] + H2O [capsulatus_c] | several | - | capsulatus_MCA1165 or capsulatus_MCA1282 | -
capsulatus_TDPDRE_capsulatus_c: DTDP-4-dehydrorhamnose 3,5-epimerase | dTDP-4-dehydro-6-deoxy-alpha-D-glucose [capsulatus_c] + 0.01 capsulatus_TDPDRE_capsulatus_c upper bound [fraction_reaction] <-> dTDP-4-dehydro-6-deoxy-L-mannose(2-) [capsulatus_c] + 0.01 capsulatus_TDPDRE_capsulatus_c lower bound [fraction_reaction] | several | - | capsulatus_MCA1284 | -
capsulatus_TDPDRR_capsulatus_c: DTDP-4-dehydrorhamnose reductase | 0.01 capsulatus_TDPDRR_capsulatus_c upper bound [fraction_reaction] + dTDP-4-dehydro-6-deoxy-L-mannose(2-) [capsulatus_c] + H(+) [capsulatus_c] + NADPH [capsulatus_c] -> dTDP-6-deoxy-beta-L-mannose [capsulatus_c] + NADP(+) [capsulatus_c] | several | - | capsulatus_MCA1285 | -
capsulatus_RHAT1_GAPFILLING_capsulatus_c: Rhamnosyltransferase I (LPS core biosynthesis) | dTDP-6-deoxy-beta-L-mannose [capsulatus_c] + 0.01 capsulatus_RHAT1_GAPFILLING_capsulatus_c upper bound [fraction_reaction] + Kdo-phospho-heptosyl-phospho-heptosyl-heptosyl-kdo2-lipidA [capsulatus_c] -> dTDP [capsulatus_c] + H(+) [capsulatus_c] + Inner core oligosaccharide lipid A (E coli) [capsulatus_c] | several | - | - | -
capsulatus_NDPK4_capsulatus_c: Nucleoside-diphosphate kinase (ATP:dTDP) | 0.01 capsulatus_NDPK4_capsulatus_c upper bound [fraction_reaction] + ATP [capsulatus_c] + dTDP [capsulatus_c] <-> 0.01 capsulatus_NDPK4_capsulatus_c lower bound [fraction_reaction] + ADP [capsulatus_c] + dTTP(3-) [capsulatus_c] | several | - | capsulatus_MCA2886 | -
capsulatus_GLCTR1_GAPFILLING_capsulatus_c: Glucosyltransferase I (LPS core synthesis) | Inner core oligosaccharide lipid A (E coli) [capsulatus_c] + 0.01 capsulatus_GLCTR1_GAPFILLING_capsulatus_c upper bound [fraction_reaction] + UDP-D-glucose(2-) [capsulatus_c] -> Glucosyl-inner core oligosaccharide lipid A [capsulatus_c] + H(+) [capsulatus_c] + UDP [capsulatus_c] | several | - | - | -
capsulatus_GALT1_GAPFILLING_capsulatus_c: Galactosyltransferase I (LPS core synthesis) | Glucosyl-inner core oligosaccharide lipid A [capsulatus_c] + UDP-D-glucose(2-) [capsulatus_c] + 0.01 capsulatus_GALT1_GAPFILLING_capsulatus_c upper bound [fraction_reaction] -> Galactosyl-glucosyl-inner core oligosaccharide lipid A [capsulatus_c] + UDP [capsulatus_c] + H(+) [capsulatus_c] | several | - | - | -
capsulatus_GLCTR2_GAPFILLING_capsulatus_c: Glucosyltransferase II (LPS core synthesis) | 0.01 capsulatus_GLCTR2_GAPFILLING_capsulatus_c upper bound [fraction_reaction] + Galactosyl-glucosyl-inner core oligosaccharide lipid A [capsulatus_c] + UDP-D-glucose(2-) [capsulatus_c] -> Glucosyl-galactosyl-glucosyl-inner core oligosaccharide lipid A [capsulatus_c] + H(+) [capsulatus_c] + UDP [capsulatus_c] | several | - | - | -
capsulatus_GLCTR3_GAPFILLING_capsulatus_c: Glucosyltransferase III (LPS core synthesis) | 0.01 capsulatus_GLCTR3_GAPFILLING_capsulatus_c upper bound [fraction_reaction] + Glucosyl-galactosyl-glucosyl-inner core oligosaccharide lipid A [capsulatus_c] + UDP-D-glucose(2-) [capsulatus_c] -> Glucosyl-glucosyl-galactosyl-glucosyl-inner core oligosaccharide lipid A [capsulatus_c] + H(+) [capsulatus_c] + UDP [capsulatus_c] | several | - | - | -
capsulatus_HEPT4_GAPFILLING_capsulatus_c: Heptosyltransferase IV (LPS core synthesis) | 0.01 capsulatus_HEPT4_GAPFILLING_capsulatus_c upper bound [fraction_reaction] + ADP-L-glycero-D-manno-heptose [capsulatus_c] + Glucosyl-glucosyl-galactosyl-glucosyl-inner core oligosaccharide lipid A [capsulatus_c] -> ADP [capsulatus_c] + Core oligosaccharide lipid A [capsulatus_c] + H(+) [capsulatus_c] | several | - | - | -
capsulatus_COLIPAabcpp_GAPFILLING: Core oligosaccharide lipid A transport via ABC system (periplasm) | Core oligosaccharide lipid A [capsulatus_c] + 0.01 capsulatus_COLIPAabcpp_GAPFILLING upper bound [fraction_reaction] + ATP [capsulatus_c] + H2O [capsulatus_c] -> Core oligosaccharide lipid A [capsulatus_p] + ADP [capsulatus_c] + H(+) [capsulatus_c] + phosphate [capsulatus_c] | several | - | - | -
capsulatus_COLIPAabctex_GAPFILLING: Core oligosaccharide lipid A transport via ABC system (periplasm to extracellular) | 0.01 capsulatus_COLIPAabctex_GAPFILLING upper bound [fraction_reaction] + ATP [capsulatus_c] + Core oligosaccharide lipid A [capsulatus_p] + H2O [capsulatus_c] -> ADP [capsulatus_c] + colipa [capsulatus_e] + H(+) [capsulatus_c] + phosphate [capsulatus_c] | several | - | - | -
capsulatus_TF_colipa_capsulatus_e: colipa exchange | 0.01 capsulatus_TF_colipa_capsulatus_e upper bound [fraction_reaction] + colipa [capsulatus_e] <-> colipa [medium] + 0.01 capsulatus_TF_colipa_capsulatus_e lower bound [fraction_reaction] | several | - | - | -
capsulatus_LA4NTpp_GAPFILLING_capsulatus_p: 4-amino-4-deoxy-L-arabinotransferase (LPS lipid A modification, periplasmic face of membrane)) | Undecaprenyl phosphate-4-amino-4-deoxy-L-arabinose [capsulatus_p] + 0.01 capsulatus_LA4NTpp_GAPFILLING_capsulatus_p upper bound [fraction_reaction] + Core oligosaccharide lipid A [capsulatus_p] -> Undecaprenyl phosphate [capsulatus_p] + 4-Amino-4-deoxy-L-arabinose modified core oligosaccharide lipid A [capsulatus_p] | several | - | - | -
capsulatus_ACOLIPAabctex_GAPFILLING: Arabinose modified core oligosaccharide lipid A transport via ABC system (periplasm to extracellular) | 4-Amino-4-deoxy-L-arabinose modified core oligosaccharide lipid A [capsulatus_p] + ATP [capsulatus_c] + H2O [capsulatus_c] + 0.01 capsulatus_ACOLIPAabctex_GAPFILLING upper bound [fraction_reaction] -> 4-Amino-4-deoxy-L-arabinose modified core oligosaccharide lipid A [capsulatus_e] + ADP [capsulatus_c] + H(+) [capsulatus_c] + phosphate [capsulatus_c] | several | - | - | -
capsulatus_TF_acolipa_capsulatus_e: 4-Amino-4-deoxy-L-arabinose modified core oligosaccharide lipid A exchange | 0.01 capsulatus_TF_acolipa_capsulatus_e upper bound [fraction_reaction] + 4-Amino-4-deoxy-L-arabinose modified core oligosaccharide lipid A [capsulatus_e] <-> 4-Amino-4-deoxy-L-arabinose modified core oligosaccharide lipid A [medium] + 0.01 capsulatus_TF_acolipa_capsulatus_e lower bound [fraction_reaction] | several | - | - | -
capsulatus_GLUDy_capsulatus_c: Glutamate dehydrogenase (NADP) | 0.01 capsulatus_GLUDy_capsulatus_c upper bound [fraction_reaction] + L-glutamate [capsulatus_c] + H2O [capsulatus_c] + NADP(+) [capsulatus_c] -> 2-oxoglutarate [capsulatus_c] + H(+) [capsulatus_c] + NADPH [capsulatus_c] + Ammonium [capsulatus_c] | several | - | capsulatus_MCA1030 or capsulatus_MCA1684 or capsulatus_MCA2039 or capsulatus_MCA2040 or capsulatus_MCA2202 | -
capsulatus_GLUSy_capsulatus_c: Glutamate synthase (NADPH) | 0.01 capsulatus_GLUSy_capsulatus_c upper bound [fraction_reaction] + 2-oxoglutarate [capsulatus_c] + L-glutamine zwitterion [capsulatus_c] + H(+) [capsulatus_c] + NADPH [capsulatus_c] <-> 0.01 capsulatus_GLUSy_capsulatus_c lower bound [fraction_reaction] + 2 L-glutamate [capsulatus_c] + NADP(+) [capsulatus_c] | several | - | capsulatus_MCA2039 or capsulatus_MCA2040 or capsulatus_MCA1030 or capsulatus_MCA1684 or capsulatus_MCA2202 or capsulatus_MCA0472 or capsulatus_MCA0542 or capsulatus_MCA2127 | -
capsulatus_GLNS_capsulatus_c: Glutamine synthetase | 0.01 capsulatus_GLNS_capsulatus_c upper bound [fraction_reaction] + ATP [capsulatus_c] + L-glutamate [capsulatus_c] + Ammonium [capsulatus_c] -> ADP [capsulatus_c] + L-glutamine zwitterion [capsulatus_c] + H(+) [capsulatus_c] + phosphate [capsulatus_c] | several | - | capsulatus_MCA1677 | -
capsulatus_ADCS_capsulatus_c: 4-amino-4-deoxychorismate synthase | chorismate(2-) [capsulatus_c] + 0.01 capsulatus_ADCS_capsulatus_c upper bound [fraction_reaction] + L-glutamine zwitterion [capsulatus_c] -> 4-amino-4-deoxychorismate(1-) [capsulatus_c] + L-glutamate [capsulatus_c] | several | - | capsulatus_MCA2870 | -
capsulatus_ADCL_capsulatus_c: 4-aminobenzoate synthase | 4-amino-4-deoxychorismate(1-) [capsulatus_c] + 0.01 capsulatus_ADCL_capsulatus_c upper bound [fraction_reaction] -> 4-aminobenzoate [capsulatus_c] + H(+) [capsulatus_c] + pyruvate [capsulatus_c] | several | - | capsulatus_MCA1998 | -
capsulatus_DHPS_capsulatus_c: DHPS | 0.01 capsulatus_DHPS_capsulatus_c upper bound [fraction_reaction] + 2-amino-6-(hydroxymethyl)-7,8-dihydropteridin-4-ol [capsulatus_c] + 4-aminobenzoate [capsulatus_c] -> 7,8-dihydropteroate [capsulatus_c] + H2O [capsulatus_c] | several | - | capsulatus_MCA2317 | -
capsulatus_DHPS2_capsulatus_c: Dihydropteroate synthase | 2-Amino-4-hydroxy-6-hydroxymethyl-7,8-dihydropteridine diphosphate [capsulatus_c] + 0.01 capsulatus_DHPS2_capsulatus_c upper bound [fraction_reaction] + 4-aminobenzoate [capsulatus_c] -> 7,8-dihydropteroate [capsulatus_c] + diphosphate(3-) [capsulatus_c] | several | - | capsulatus_MCA2317 | -
capsulatus_PROTRS_capsulatus_c: Prolyl-tRNA synthetase | L-prolyl-tRNA(Pro) [capsulatus_c] + 0.01 capsulatus_PROTRS_capsulatus_c upper bound [fraction_reaction] + AMP [capsulatus_c] + diphosphate(3-) [capsulatus_c] -> tRNA(Pro) [capsulatus_c] + ATP [capsulatus_c] + L-proline [capsulatus_c] | several | - | capsulatus_MCA2013 | -
capsulatus_PROD2_capsulatus_c: Proline dehydrogenase | 0.01 capsulatus_PROD2_capsulatus_c upper bound [fraction_reaction] + FAD [capsulatus_c] + L-proline [capsulatus_c] -> (S)-1-pyrroline-5arboxylate [capsulatus_c] + FADH2 [capsulatus_c] + H(+) [capsulatus_c] | several | - | - | -